One subsystem of SRR9220028.asm1 (Gibbons-Lab/2021_microbiome_course_data), a genome-scale metabolic model of an organism or community that the file does not name: 6 reactions and 1 gene.
The model file names no subsystems; reactions are grouped by the subsystem or pathway that their identifiers have in BiGG, VMH, KEGG or MetaCyc, so a group may be only a fragment of its pathway.

1. DACL
   4-aminobenzoate-glutamate + H2O + H+ ⇌ 4-Aminobenzoate + D-Glutamate  (cytosol)

2. Dihydropteroate synthase
   2 Amino 4 hydroxy 6 hydroxymethyl 7 8 dihydropteridine + 4-Aminobenzoate → Dihydropteroate + H2O  (cytosol)

3. Dihydrofolate:NAD+ oxidoreductase, EC 1.5.1.3
   Folate + H+ + NADH → 7,8-Dihydrofolate + NAD+  (cytosol)
   Genes: k141_24_105

4. Dihydroneopterin aldolase
   Dihydroneopterin → 2 Amino 4 hydroxy 6 hydroxymethyl 7 8 dihydropteridine + Glycolaldehyde  (cytosol)

5. 5,6,7,8-Tetrahydrofolate:NAD+ oxidoreductase, EC 1.5.1.3
   Folate + 2 H+ + 2 NADH → 2 NAD+ + 5,6,7,8-Tetrahydrofolate  (cytosol)
   Genes: k141_24_105

6. 5,6,7,8-Tetrahydrofolate:NADP+ oxidoreductase, EC 1.5.1.3
   Folate + 2 H+ + 2 NADPH → 2 NADP+ + 5,6,7,8-Tetrahydrofolate  (cytosol)
   Genes: k141_24_105

Subsystem: Folate biosynthesis